Valine, leucine, and isoleucine metabolism in Fusobacterium nucleatum subsp. nucleatum ATCC 25586
Subsystem of AGORA 1.03 Fusobacterium nucleatum subsp. nucleatum ATCC 25586, a genome-scale metabolic model of Fusobacterium nucleatum subsp. nucleatum ATCC 25586. It holds 10 reactions and 8 genes.

1. 3 hydroxyisobutyrate dehydrogenase (HIBD)
   3-hydroxy-2-methylpropanoate + NAD+ → 2-methyl-3-oxopropanoate + H+ + NADH  (cytosol)
   Genes: g.191.peg.253

2. Isoleucine Transaminase (ILETA), EC 2.6.1.42
   2-Oxoglutarate + L-isoleucine ⇌ 3-methyl-2-oxopentanoate + L-glutamate(1-)  (cytosol)

3. 2-oxoisovalerate dehydrogenase (acylating; 3-methyl-2-oxopentanoate) (OIVD3), EC 1.2.1, 1.2.1.25
   3-methyl-2-oxopentanoate + CoA + NAD+ → 2-methylbutanoyl-CoA(4-) + CO2 + NADH  (cytosol)

4. (S)-2-methylbutanoyl-CoA:oxygen 2,3-oxidoreductase (ACOAD20), EC 1.3.99.2
   2 2-methylbutanoyl-CoA(4-) + O2 → 2 2-methylcrotonoyl-CoA(4-) + 2 H2O  (cytosol)
   Genes: g.191.peg.1851 or g.191.peg.1644 or g.191.peg.418

5. L-leucine:NAD+ oxidoreductase(deaminating) (LLEUDr), EC 1.4.1.9
   H2O + L-leucine + NAD+ ⇌ 4-methyl-2-oxopentanoate + H+ + NADH + Ammonium  (cytosol)
   Genes: unknown gene

6. 2-oxoisovalerate dehydrogenase (acylating; 4-methyl-2-oxopentaoate) (OIVD1r), EC 1.2.1, 1.2.1.25
   4-methyl-2-oxopentanoate + CoA + NAD+ ⇌ CO2 + Isovaleryl-CoA + NADH  (cytosol)
   Genes: unknown gene

7. 2-Methylacetyl-CoA thiolase (MACCOAT), EC 2.3.1.16, 2.3.1.9
   2-methylacetoacetyl-CoA(4-) + CoA → Acetyl-CoA + Propanoyl-CoA  (cytosol)
   Genes: g.191.peg.210

8. 3-oxoacid CoA-transferase (Succinyl-CoA: acetoacetate) (OCOAT1r)
   acetoacetate + Succinyl-CoA ⇌ Acetoacetyl-CoA + Succinate  (cytosol)
   Genes: (g.191.peg.1430) and (g.191.peg.1047 or g.191.peg.1155)

9. 2-oxoisovalerate dehydrogenase (acylating; 3-methyl-2-oxobutanoate) (OIVD2), EC 1.2.1.25
   3-methyl-2-oxobutanoate + CoA + NAD+ → CO2 + isobutyryl-CoA(4-) + NADH  (cytosol)

10. acyl-CoA dehydrogenase (Isobutiryl-CoA) (ACOADH2), EC 1.3.99.2
   2 isobutyryl-CoA(4-) + O2 → 2 2-Methylprop-2-enoyl-CoA + 2 H2O  (cytosol)
   Genes: g.191.peg.1851 or g.191.peg.418 or g.191.peg.1644

Genes: g.191.peg.1851, g.191.peg.1644, g.191.peg.418, g.191.peg.253, g.191.peg.210, g.191.peg.1430, g.191.peg.1047, g.191.peg.1155